One subsystem of AGORA 1.03 Escherichia albertii TW07627, a genome-scale metabolic model of Escherichia albertii TW07627: 219 reactions and 213 genes (part 2 of 2).

reaction | equation | compartment | EC | gene rule | PMID
Glycyl-L-phenylalanine transport via ABC system | ATP [cytosol] + Glycylphenylalanine [extracellular space] + H2O [cytosol] => ADP [cytosol] + Glycylphenylalanine [cytosol] + H+ [cytosol] + phosphate [cytosol] | several | - | ((g.1841.peg.1355)) or ((g.1841.peg.1035 or g.1841.peg.900)) or ((g.1841.peg.1124)) or ((g.1841.peg.4502 or g.1841.peg.1799 or g.1841.peg.3291)) or ((g.1841.peg.2057 or g.1841.peg.4216 or g.1841.peg.1732)) | -
Glycyl-L-proline transport via ABC system | ATP [cytosol] + Glycylproline [extracellular space] + H2O [cytosol] => ADP [cytosol] + Glycylproline [cytosol] + H+ [cytosol] + phosphate [cytosol] | several | - | ((g.1841.peg.1355)) or ((g.1841.peg.1035 or g.1841.peg.900)) or ((g.1841.peg.1124)) or ((g.1841.peg.4502 or g.1841.peg.1799 or g.1841.peg.3291)) or ((g.1841.peg.4216 or g.1841.peg.1732 or g.1841.peg.2057)) | -
Glycyl-L-tyrosine transport via ABC system | ATP [cytosol] + Glycyl-L-tyrosine [extracellular space] + H2O [cytosol] => ADP [cytosol] + Glycyl-L-tyrosine [cytosol] + H+ [cytosol] + phosphate [cytosol] | several | - | ((g.1841.peg.1355)) or ((g.1841.peg.900 or g.1841.peg.1035)) or ((g.1841.peg.1124)) or ((g.1841.peg.3291 or g.1841.peg.1799 or g.1841.peg.4502)) or ((g.1841.peg.4216 or g.1841.peg.1732 or g.1841.peg.2057)) | -
Glycine Reversible Transport via Proton Symport | Glycine [extracellular space] + H+ [extracellular space] <=> Glycine [cytosol] + H+ [cytosol] | several | - | ((g.1841.peg.3294 or g.1841.peg.1198)) or ((g.1841.peg.3117)) or ((g.1841.peg.3063)) | -
Guanosine Transport in via Proton Symport Reversible | Guanosine [extracellular space] + H+ [extracellular space] <=> Guanosine [cytosol] + H+ [cytosol] | several | - | g.1841.peg.274 or g.1841.peg.4264 or g.1841.peg.217 | -
glutathione transport | Reduced glutathione [extracellular space] => Reduced glutathione [cytosol] | several | - | - | -
guanine transport in via proton symport | Guanine [extracellular space] + H+ [extracellular space] => Guanine [cytosol] + H+ [cytosol] | several | - | - | -
H2O Transport via Diffusion | H2O [extracellular space] <=> H2O [cytosol] | several | - | unknown gene | -
h2s transport (diffusion) | Hydrogen sulfide [extracellular space] <=> Hydrogen sulfide [cytosol] | several | - | - | -
hydrogen transport | Hydrogen [cytosol] <=> Hydrogen [extracellular space] | several | - | - | -
Hexadecanoate transport via proton symport | H+ [extracellular space] + Hexadecanoate (n-C16:0) [extracellular space] => H+ [cytosol] + Hexadecanoate (n-C16:0) [cytosol] | several | - | g.1841.peg.896 | -
Mercury (Hg+2) ABC transporter | ATP [cytosol] + H2O [cytosol] + Hg2+ [cytosol] => ADP [cytosol] + H+ [cytosol] + Hg2+ [extracellular space] + phosphate [cytosol] | several | - | g.1841.peg.3171 or g.1841.peg.2468 or g.1841.peg.3229 | -
Histamine transport out via proton symport | H+ [cytosol] + histamium [cytosol] => H+ [extracellular space] + histamium [extracellular space] | several | - | - | -
L-histidine transport via ABC system | ATP [cytosol] + H2O [cytosol] + L-histidine [extracellular space] => ADP [cytosol] + H+ [cytosol] + L-histidine [cytosol] + phosphate [cytosol] | several | 3.6.3.21 | ((g.1841.peg.366)) or ((g.1841.peg.729)) or ((g.1841.peg.806)) or ((g.1841.peg.671)) | -
Hypoxanthine transport irreversible | Hypoxanthine [extracellular space] => Hypoxanthine [cytosol] | several | - | g.1841.peg.3079 or g.1841.peg.3414 | -
L-isoleucine transport via ABC system | ATP [cytosol] + H2O [cytosol] + L-isoleucine [extracellular space] => ADP [cytosol] + H+ [cytosol] + L-isoleucine [cytosol] + phosphate [cytosol] | several | - | ((g.1841.peg.3210)) or ((g.1841.peg.3965)) or ((g.1841.peg.3941)) or ((g.1841.peg.3893)) or ((g.1841.peg.3257)) | -
L-isoleucine reversible transport via proton symport | H+ [extracellular space] + L-isoleucine [extracellular space] <=> H+ [cytosol] + L-isoleucine [cytosol] | several | - | g.1841.peg.2005 | -
Indole transport via proton symport, reversible | H+ [extracellular space] + Indole [extracellular space] <=> H+ [cytosol] + Indole [cytosol] | several | - | - | -
Inosine Transport in via Proton Symport, Reversible | H+ [extracellular space] + Inosine [extracellular space] <=> H+ [cytosol] + Inosine [cytosol] | several | - | ((g.1841.peg.396)) or ((g.1841.peg.274 or g.1841.peg.4264 or g.1841.peg.217)) | -
L-leucine transport via ABC system | ATP [cytosol] + H2O [cytosol] + L-leucine [extracellular space] => ADP [cytosol] + H+ [cytosol] + L-leucine [cytosol] + phosphate [cytosol] | several | - | ((g.1841.peg.3210)) or ((g.1841.peg.3965)) or ((g.1841.peg.3941)) or ((g.1841.peg.3893)) or ((g.1841.peg.3257)) or ((g.1841.peg.3639)) | -
L-leucine reversible transport via proton symport | H+ [extracellular space] + L-leucine [extracellular space] <=> H+ [cytosol] + L-leucine [cytosol] | several | - | g.1841.peg.2005 | -
L-Lactate Reversible Transport via Proton Symport | H+ [extracellular space] + (S)-lactate [extracellular space] <=> H+ [cytosol] + (S)-lactate [cytosol] | several | - | g.1841.peg.3734 | -
na1[c]/malate symporter | (S)-malate(2-) [extracellular space] + Sodium [extracellular space] <=> (S)-malate(2-) [cytosol] + Sodium [cytosol] | several | - | g.1841.peg.4792 or g.1841.peg.4432 or g.1841.peg.435 or g.1841.peg.4685 or g.1841.peg.4692 | -
maltohexaose transport via ABC system | ATP [cytosol] + H2O [cytosol] + Maltohexaose [extracellular space] => ADP [cytosol] + H+ [cytosol] + Maltohexaose [cytosol] + phosphate [cytosol] | several | - | ((g.1841.peg.1883 or g.1841.peg.2488)) or ((g.1841.peg.2279)) or ((g.1841.peg.2196)) or ((g.1841.peg.2368)) or ((g.1841.peg.2251)) | -
Maltotriose transport via ABC system | ATP [cytosol] + H2O [cytosol] + maltotriose [extracellular space] => ADP [cytosol] + H+ [cytosol] + maltotriose [cytosol] + phosphate [cytosol] | several | 3.6.3 | ((g.1841.peg.2488 or g.1841.peg.1883)) or ((g.1841.peg.2196) and (g.1841.peg.2279) and (g.1841.peg.2368) and (g.1841.peg.2251)) | -
maltose transport via ABC system | ATP [cytosol] + H2O [cytosol] + Maltose [extracellular space] => ADP [cytosol] + H+ [cytosol] + Maltose [cytosol] + phosphate [cytosol] | several | 3.6.3.19 | ((g.1841.peg.2488 or g.1841.peg.1883)) or ((g.1841.peg.2368)) or ((g.1841.peg.2196) and (g.1841.peg.2251) and (g.1841.peg.2279)) | -
maltose transport via PEP:Pyr PTS | Maltose [extracellular space] + Phosphoenolpyruvate [cytosol] => Maltose 6-phosphate [cytosol] + pyruvate [cytosol] | several | - | ((g.1841.peg.1883 or g.1841.peg.2488)) or ((g.1841.peg.3452 or g.1841.peg.1308) and (g.1841.peg.4555 or g.1841.peg.528 or g.1841.peg.226) and (g.1841.peg.3452 or g.1841.peg.1308)) | -
L malate transport in via proton symport | H+ [extracellular space] + (S)-malate(2-) [extracellular space] => H+ [cytosol] + (S)-malate(2-) [cytosol] | several | - | g.1841.peg.4792 or g.1841.peg.4432 or g.1841.peg.435 or g.1841.peg.4685 or g.1841.peg.4692 | -
Mannose-6-phosphate transport via phosphate antiport | D-Mannose 6-phosphate [extracellular space] + 2 phosphate [cytosol] => D-Mannose 6-phosphate [cytosol] + 2 phosphate [extracellular space] | several | - | g.1841.peg.3329 | -
mannose transport via ABC transporter | ATP [cytosol] + H2O [cytosol] + D-Mannose [extracellular space] => ADP [cytosol] + H+ [cytosol] + D-Mannose [cytosol] + phosphate [cytosol] | several | - | - | -
D-mannose transport via PEP:Pyr PTS | D-Mannose [extracellular space] + Phosphoenolpyruvate [cytosol] => D-Mannose 6-phosphate [cytosol] + pyruvate [cytosol] | several | - | ((g.1841.peg.1368 or g.1841.peg.3212)) or ((g.1841.peg.528 or g.1841.peg.226 or g.1841.peg.4555) and (g.1841.peg.1598 or g.1841.peg.3556) and (g.1841.peg.1396) and (g.1841.peg.1598 or g.1841.peg.3556)) | -
L-methionyl-L-alanine transport via ABC system | ATP [cytosol] + H2O [cytosol] + L-methionyl-L-alanine [extracellular space] => ADP [cytosol] + H+ [cytosol] + L-methionyl-L-alanine [cytosol] + phosphate [cytosol] | several | - | ((g.1841.peg.1355)) or ((g.1841.peg.900 or g.1841.peg.1035)) or ((g.1841.peg.1124)) or ((g.1841.peg.1799 or g.1841.peg.4502 or g.1841.peg.3291)) or ((g.1841.peg.4216 or g.1841.peg.1732 or g.1841.peg.2057)) | -
D-methionine transport via ABC system | ATP [cytosol] + H2O [cytosol] + D-Methionine [extracellular space] => ADP [cytosol] + H+ [cytosol] + D-Methionine [cytosol] + phosphate [cytosol] | several | - | (g.1841.peg.2371) and (g.1841.peg.2920) | -
L-methionine S-oxide transport via ABC system | ATP [cytosol] + H2O [cytosol] + L-Methionine Sulfoxide [extracellular space] => ADP [cytosol] + H+ [cytosol] + L-Methionine Sulfoxide [cytosol] + phosphate [cytosol] | several | - | (g.1841.peg.2920) and (g.1841.peg.2371) | -
L-methionine-S-oxide reductase, reversible | L-Methionine Sulfoxide + Reduced thioredoxin <=> H2O + L-methionine + Oxidized thioredoxin | cytosol | - | g.1841.peg.3150 | -
L-methionine R-oxide transport via ABC system | ATP [cytosol] + H2O [cytosol] + L-methionine-R-sulfoxide [extracellular space] => ADP [cytosol] + H+ [cytosol] + L-methionine-R-sulfoxide [cytosol] + phosphate [cytosol] | several | - | (g.1841.peg.2920) and (g.1841.peg.2371) | -
L-methionine transport via ABC system | ATP [cytosol] + H2O [cytosol] + L-methionine [extracellular space] => ADP [cytosol] + H+ [cytosol] + L-methionine [cytosol] + phosphate [cytosol] | several | - | (g.1841.peg.2371) and (g.1841.peg.2920) | -
mannitol transport via PEP:Pyr PTS | D-Mannitol [extracellular space] + Phosphoenolpyruvate [cytosol] => D-Mannitol 1-phosphate [cytosol] + pyruvate [cytosol] | several | - | (g.1841.peg.3862) and (g.1841.peg.226 or g.1841.peg.528 or g.1841.peg.4555) and (g.1841.peg.3862) and (g.1841.peg.3862) | -
manganese transport in via proton symport | H+ [extracellular space] + Mn2+ [extracellular space] => H+ [cytosol] + Mn2+ [cytosol] | several | - | g.1841.peg.313 | -
Nicotinic acid transport by proton symport reversible | H+ [cytosol] + Nicotinate [cytosol] <=> H+ [extracellular space] + Nicotinate [extracellular space] | several | - | - | -
sodium transport out via proton antiport | H+ [extracellular space] + Sodium [cytosol] => H+ [cytosol] + Sodium [extracellular space] | several | - | ((g.1841.peg.2012)) or ((g.1841.peg.1938)) or ((g.1841.peg.1938) and (g.1841.peg.3825)) | -
Transport of Ammonium ion | Ammonium [extracellular space] <=> Ammonium [cytosol] | several | - | g.1841.peg.2790 | -
NMN permease | NMN [extracellular space] => NMN [cytosol] | several | - | g.1841.peg.1806 | -
nitrite transport in via proton symport, irreversible | H+ [extracellular space] + Nitrite [extracellular space] => H+ [cytosol] + Nitrite [cytosol] | several | - | 502347.3.peg.374 | -
nitrate transport in via proton symport | H+ [extracellular space] + Nitrate [extracellular space] => H+ [cytosol] + Nitrate [cytosol] | several | - | g.1841.peg.1728 | -
O2 Transport (Diffusion) | O2 [extracellular space] <=> O2 [cytosol] | several | - | unknown gene | -
Octadecanoate transport via proton symport | H+ [extracellular space] + octadecanoate (n-C18:0) [extracellular space] => H+ [cytosol] + octadecanoate (n-C18:0) [cytosol] | several | - | g.1841.peg.896 | -
Lead (Pb+2) ABC transporter | ATP [cytosol] + H2O [cytosol] + Lead [cytosol] => ADP [cytosol] + H+ [cytosol] + Lead [extracellular space] + phosphate [cytosol] | several | - | g.1841.peg.3229 or g.1841.peg.2468 or g.1841.peg.3171 | -
L-phenylalanine reversible transport via proton symport | H+ [extracellular space] + L-phenylalanine [extracellular space] <=> H+ [cytosol] + L-phenylalanine [cytosol] | several | - | (g.1841.peg.2669) and (g.1841.peg.2915) | -
phosphate transport via ABC system | ATP [cytosol] + H2O [cytosol] + phosphate [extracellular space] => ADP [cytosol] + H+ [cytosol] + 2 phosphate [cytosol] | several | 3.6.3.27 | (g.1841.peg.3990) and (g.1841.peg.3407 or g.1841.peg.3925 or g.1841.peg.3565) and (g.1841.peg.3582) and (g.1841.peg.3269) | -
Transport of Orthophosphate | H+ [extracellular space] + phosphate [extracellular space] <=> H+ [cytosol] + phosphate [cytosol] | several | - | g.1841.peg.4223 or g.1841.peg.3403 | -
PIt7ir | 3 Sodium [extracellular space] + phosphate [extracellular space] => 3 Sodium [cytosol] + phosphate [cytosol] | several | - | g.1841.peg.1936 | -
Pantothenate sodium symporter | Sodium [extracellular space] + (R)-Pantothenate [extracellular space] => Sodium [cytosol] + (R)-Pantothenate [cytosol] | several | - | g.1841.peg.4157 | -
Diphosphate export via proton symport | H+ [cytosol] + Diphosphate [cytosol] => H+ [extracellular space] + Diphosphate [extracellular space] | several | - | g.1841.peg.4223 or g.1841.peg.3403 | -
3-phenylpropionate transport via proton symport, reversible | H+ [extracellular space] + Phenylpropanoate [extracellular space] <=> H+ [cytosol] + Phenylpropanoate [cytosol] | several | - | g.1841.peg.489 | -
Transport of Proline via Pat4 | L-proline [extracellular space] <=> L-proline [cytosol] | several | - | g.1841.peg.2604 | -
L-proline transport via ABC system | ATP [cytosol] + H2O [cytosol] + L-proline [extracellular space] => ADP [cytosol] + H+ [cytosol] + phosphate [cytosol] + L-proline [cytosol] | several | - | ((g.1841.peg.907)) or ((g.1841.peg.549)) | -
L proline transport in via proton symport | H+ [extracellular space] + L-proline [extracellular space] => H+ [cytosol] + L-proline [cytosol] | several | - | g.1841.peg.2604 | -
Na+/Proline-L Symporter | Sodium [extracellular space] + L-proline [extracellular space] => Sodium [cytosol] + L-proline [cytosol] | several | - | g.1841.peg.1376 | -
Putrescine-ABC transport | ATP [cytosol] + H2O [cytosol] + Putrescine [extracellular space] => ADP [cytosol] + H+ [cytosol] + phosphate [cytosol] + Putrescine [cytosol] | several | 3.6.3.31 | (g.1841.peg.1324 or g.1841.peg.1860) and (g.1841.peg.1041) and (g.1841.peg.1180) and (g.1841.peg.1757 or g.1841.peg.1378) and (g.1841.peg.1590) and (g.1841.peg.1803 or g.1841.peg.1973) and (g.1841.peg.1551 or g.1841.peg.1187) | -
putrescine transport in via proton symport | H+ [extracellular space] + Putrescine [extracellular space] => H+ [cytosol] + Putrescine [cytosol] | several | - | g.1841.peg.1520 | -
Pyridoxamine transport via ECF transporter | ATP [cytosol] + H2O [cytosol] + Pyridoxamine [extracellular space] => ADP [cytosol] + H+ [cytosol] + phosphate [cytosol] + Pyridoxamine [cytosol] | several | - | - | -
Pyridoxine transport via ECF transporter | ATP [cytosol] + H2O [cytosol] + Pyridoxine [extracellular space] => ADP [cytosol] + H+ [cytosol] + phosphate [cytosol] + Pyridoxine [cytosol] | several | - | - | -
Pyridoxal transport via ECF transporter | ATP [cytosol] + H2O [cytosol] + Pyridoxal [extracellular space] => ADP [cytosol] + H+ [cytosol] + phosphate [cytosol] + Pyridoxal [cytosol] | several | - | - | -
salicin transport via PEP:Pyr PTS | Phosphoenolpyruvate [cytosol] + Salicin [extracellular space] => pyruvate [cytosol] + Salicin 6-phosphate [cytosol] | several | - | g.1841.peg.226 or g.1841.peg.528 or g.1841.peg.4555 | -
D sorbitol transport via PEPPyr PTS | Phosphoenolpyruvate [cytosol] + D-glucitol [extracellular space] => pyruvate [cytosol] + D-Sorbitol 6-phosphate [cytosol] | several | - | g.1841.peg.226 or g.1841.peg.528 or g.1841.peg.4555 | -
L-serine reversible transport via proton symport | H+ [extracellular space] + L-serine [extracellular space] <=> H+ [cytosol] + L-serine [cytosol] | several | - | ((g.1841.peg.3117)) or ((g.1841.peg.47 or g.1841.peg.995 or g.1841.peg.3097 or g.1841.peg.4051)) | -
sulfate transport in via proton symport | H+ [extracellular space] + sulfate [extracellular space] <=> H+ [cytosol] + sulfate [cytosol] | several | - | - | -
spermidine transport via ABC system | ATP [cytosol] + H2O [cytosol] + Spermidine [extracellular space] => ADP [cytosol] + H+ [cytosol] + phosphate [cytosol] + Spermidine [cytosol] | several | 3.6.3.31 | (g.1841.peg.1551 or g.1841.peg.1187) and (g.1841.peg.1757 or g.1841.peg.1378) and (g.1841.peg.1973 or g.1841.peg.1803) and (g.1841.peg.1590) and (g.1841.peg.1180) and (g.1841.peg.1041) and (g.1841.peg.1324 or g.1841.peg.1860) | -
Dopamine transport out via proton symport | H+ [cytosol] + serotonin(1+) [cytosol] => H+ [extracellular space] + serotonin(1+) [extracellular space] | several | - | - | -
sucrose transport via PEP:Pyr PTS | Phosphoenolpyruvate [cytosol] + Sucrose [extracellular space] => pyruvate [cytosol] + Sucrose 6-phosphate [cytosol] | several | - | (g.1841.peg.528 or g.1841.peg.226 or g.1841.peg.4555) and (g.1841.peg.803 or g.1841.peg.329) and (g.1841.peg.803 or g.1841.peg.329) | -
sulfate transport via ABC system | ATP [cytosol] + H2O [cytosol] + sulfate [extracellular space] => ADP [cytosol] + H+ [cytosol] + phosphate [cytosol] + sulfate [cytosol] | several | 3.6.3.25 | ((g.1841.peg.797)) or ((g.1841.peg.350) and (g.1841.peg.115) and (g.1841.peg.153) and (g.1841.peg.221)) | -
taurine transport via ABC system | ATP [cytosol] + H2O [cytosol] + Taurine [extracellular space] => ADP [cytosol] + H+ [cytosol] + phosphate [cytosol] + Taurine [cytosol] | several | 3.6.3.36 | ((g.1841.peg.2361)) or ((g.1841.peg.2491)) or ((g.1841.peg.2301)) | -
Thymidine Transport in via Proton Symport Reversible | H+ [extracellular space] + Thymidine [extracellular space] <=> H+ [cytosol] + Thymidine [cytosol] | several | - | ((g.1841.peg.396)) or ((g.1841.peg.274 or g.1841.peg.4264 or g.1841.peg.217)) | -
thiamine transport via ABC system | ATP [cytosol] + H2O [cytosol] + Thiamin [extracellular space] => ADP [cytosol] + H+ [cytosol] + phosphate [cytosol] + Thiamin [cytosol] | several | - | (g.1841.peg.2484) and (g.1841.peg.2120) and (g.1841.peg.2160) | -
L-threonine reversible transport via proton symport | H+ [extracellular space] + L-threonine [extracellular space] <=> H+ [cytosol] + L-threonine [cytosol] | several | - | g.1841.peg.4384 | -
trehalose transport via PEP:Pyr PTS | Phosphoenolpyruvate [cytosol] + Trehalose [extracellular space] => pyruvate [cytosol] + alpha,alpha-Trehalose 6-phosphate [cytosol] | several | 2.7.1.69 | (g.1841.peg.3793) and (g.1841.peg.3793) and (g.1841.peg.4555 or g.1841.peg.226 or g.1841.peg.528) | -
L-tryptophan reversible transport via proton symport | H+ [extracellular space] + L-tryptophan [extracellular space] <=> H+ [cytosol] + L-tryptophan [cytosol] | several | - | ((g.1841.peg.4535)) or ((g.1841.peg.2915)) | -
Tryptamine transport out via proton symport | H+ [cytosol] + tryptaminium [cytosol] => H+ [extracellular space] + tryptaminium [extracellular space] | several | - | - | -
thiosulfate transport via ABC system | ATP [cytosol] + H2O [cytosol] + thiosulfate(2-) [extracellular space] => ADP [cytosol] + H+ [cytosol] + phosphate [cytosol] + thiosulfate(2-) [cytosol] | several | 3.6.3.25 | ((g.1841.peg.115)) or ((g.1841.peg.153)) | -
Tetradecanoate transport via proton symport | H+ [extracellular space] + tetradecanoate (n-C14:0) [extracellular space] => H+ [cytosol] + tetradecanoate (n-C14:0) [cytosol] | several | - | g.1841.peg.896 | -
Tyramine transport in via proton symport reversible | H+ [extracellular space] + tyraminium [extracellular space] <=> H+ [cytosol] + tyraminium [cytosol] | several | - | - | -
L-tyrosine reversible transport via proton symport | H+ [extracellular space] + L-tyrosine [extracellular space] <=> H+ [cytosol] + L-tyrosine [cytosol] | several | - | ((g.1841.peg.2915)) or ((g.1841.peg.2064)) | -
uracil transport in via proton symport | H+ [extracellular space] + uracil [extracellular space] => H+ [cytosol] + uracil [cytosol] | several | - | g.1841.peg.743 | -
Uridine Transport in via Proton Symport Reversible | H+ [extracellular space] + Uridine [extracellular space] <=> H+ [cytosol] + Uridine [cytosol] | several | - | ((g.1841.peg.396)) or ((g.1841.peg.274 or g.1841.peg.4264 or g.1841.peg.217)) | -
L-valine transport via ABC system | ATP [cytosol] + H2O [cytosol] + L-valine [extracellular space] => ADP [cytosol] + H+ [cytosol] + phosphate [cytosol] + L-valine [cytosol] | several | - | ((g.1841.peg.3210)) or ((g.1841.peg.3965)) or ((g.1841.peg.3941)) or ((g.1841.peg.3893)) or ((g.1841.peg.3257)) | -
L-valine reversible transport via proton symport | H+ [extracellular space] + L-valine [extracellular space] <=> H+ [cytosol] + L-valine [cytosol] | several | - | g.1841.peg.2005 | -
xanthine transport in via proton symport | H+ [extracellular space] + Xanthine [extracellular space] => H+ [cytosol] + Xanthine [cytosol] | several | - | g.1841.peg.4517 | -
Xanthosine transport via proton symport (periplasm) | H+ [extracellular space] + xanthosine [extracellular space] <=> H+ [cytosol] + xanthosine [cytosol] | several | - | g.1841.peg.85 | -
D-Xylose Reversible Transport | aldehydo-D-xylose [extracellular space] <=> aldehydo-D-xylose [cytosol] | several | - | g.1841.peg.4543 | -
zinc transport via ABC system | ATP [cytosol] + H2O [cytosol] + Zinc [extracellular space] => ADP [cytosol] + H+ [cytosol] + phosphate [cytosol] + Zinc [cytosol] | several | 3.6.3.5 | (g.1841.peg.2608) and (g.1841.peg.2370) and (g.1841.peg.2267) | -
Major Facilitator (Mfs) Tcdb:2.A.18.6.3 | L-glutamate(1-) [extracellular space] + Sodium [extracellular space] => L-glutamate(1-) [cytosol] + Sodium [cytosol] | several | - | g.1841.peg.4387 or g.1841.peg.3208 | -
Major Facilitator(MFS) TCDB:2.A.1.14.6 | Chloride [extracellular space] <=> Chloride [cytosol] | several | - | g.1841.peg.698 | -
Lysine/Cadaverine antiporter | 1,5-Diaminopentane [cytosol] + H+ [extracellular space] + L-lysinium(1+) [extracellular space] <=> 1,5-Diaminopentane [extracellular space] + H+ [cytosol] + L-lysinium(1+) [cytosol] | several | - | g.1841.peg.3302 | -
L-lysine reversible transport via proton symport | H+ [extracellular space] + L-lysinium(1+) [extracellular space] <=> H+ [cytosol] + L-lysinium(1+) [cytosol] | several | - | g.1841.peg.349 | -
L-lysine transport out via proton antiport (cytoplasm to extracellular) | H+ [extracellular space] + L-lysinium(1+) [cytosol] => H+ [cytosol] + L-lysinium(1+) [extracellular space] | several | - | g.1841.peg.28 or g.1841.peg.323 | -
L-lysine transport via ABC system | ATP [cytosol] + H2O [cytosol] + L-lysinium(1+) [extracellular space] => ADP [cytosol] + H+ [cytosol] + L-lysinium(1+) [cytosol] + phosphate [cytosol] | several | 3.6.3.21 | g.1841.peg.334 | -
Citrate transport via succinate antiport | Citrate [extracellular space] + Succinate [cytosol] <=> Citrate [cytosol] + Succinate [extracellular space] | several | - | g.1841.peg.4272 or g.1841.peg.2537 or g.1841.peg.1612 | -
Succintate transport via proton symport (3 H) | 3 H+ [extracellular space] + Succinate [extracellular space] => 3 H+ [cytosol] + Succinate [cytosol] | several | - | (g.1841.peg.1902) and (g.1841.peg.3512) | -
succinate transport via proton symport | H+ [extracellular space] + Succinate [extracellular space] <=> H+ [cytosol] + Succinate [cytosol] | several | - | - | -
Copper transport via ABC system | ATP [cytosol] + Cu2+ [extracellular space] + H2O [cytosol] => ADP [cytosol] + Cu2+ [cytosol] + H+ [cytosol] + phosphate [cytosol] | several | 3.6.3.4 | g.1841.peg.3229 or g.1841.peg.2468 or g.1841.peg.3171 | -
Copper export via ATPase | ATP [cytosol] + Cu2+ [cytosol] + H2O [cytosol] => ADP [cytosol] + Cu2+ [extracellular space] + H+ [cytosol] + phosphate [cytosol] | several | 3.6.3, 3.6.3.4 | g.1841.peg.3171 or g.1841.peg.2468 or g.1841.peg.3229 | -
H+/K+ Gastric/Non-Gastric P-ATPase And ABC ATPase | ATP [cytosol] + H2O [cytosol] + potassium [extracellular space] => ADP [cytosol] + H+ [extracellular space] + potassium [cytosol] + phosphate [cytosol] | several | 3.6.3.10, 3.6.3.12 | ((g.1841.peg.1494)) or ((g.1841.peg.1589)) or ((g.1841.peg.1807)) | -
potassium transport via uniport reversible (facilitated diffusion) | potassium [extracellular space] <=> potassium [cytosol] | several | - | g.1841.peg.3657 or g.1841.peg.2945 | -
potassium proton antiporter irreversible | H+ [extracellular space] + potassium [cytosol] => H+ [cytosol] + potassium [extracellular space] | several | - | ((g.1841.peg.2276)) or ((g.1841.peg.3989)) or ((g.1841.peg.3845)) | -
magnesium transport via ABC system | ATP [cytosol] + H2O [cytosol] + magnesium [extracellular space] => ADP [cytosol] + H+ [cytosol] + magnesium [cytosol] + phosphate [cytosol] | several | 3.6.3.2 | unknown gene | -
magnesium transport in/out via permease (no H+) | magnesium [cytosol] <=> magnesium [extracellular space] | several | - | g.1841.peg.3687 | -
propionate transporter, irreversible | propionate [cytosol] => propionate [extracellular space] | several | - | - | -
propionate transport in via proton symport irreversible | H+ [extracellular space] + propionate [extracellular space] => H+ [cytosol] + propionate [cytosol] | several | - | - | -
Propionate transport via proton symport reversible | H+ [cytosol] + propionate [cytosol] <=> H+ [extracellular space] + propionate [extracellular space] | several | - | - | -
D-ribose transport out via ABC system | ATP [cytosol] + H2O [cytosol] + D-ribose [cytosol] => ADP [cytosol] + H+ [cytosol] + phosphate [cytosol] + D-ribose [extracellular space] | several | - | (g.1841.peg.3128) and (g.1841.peg.3242) and (g.1841.peg.3026) and (g.1841.peg.3379) | -
D-ribose transport via ABC system | ATP [cytosol] + H2O [cytosol] + D-ribose [extracellular space] => ADP [cytosol] + H+ [cytosol] + phosphate [cytosol] + D-ribose [cytosol] | several | 3.6.3.17 | (g.1841.peg.3026) and (g.1841.peg.3242) and (g.1841.peg.3128) and (g.1841.peg.3379) | -

Subsystem: Transport, extracellular